# Biotin metabolism - Francisella orientalis LADL 07-285A
KEGG pathway fnl00780
Organism: Francisella orientalis LADL 07-285A (Prokaryotes > Bacteria > other Gammaproteobacteria > Francisella)
Derived from the reference map by orthology, which does not show that the pathway is active here.
Class: Metabolism > Metabolism of cofactors and vitamins

Biotin (vitamin H or vitamin B7) is the essential cofactor of biotin-dependent carboxylases, such as pyruvate carboxylase and acetyl-CoA carboxylase. Mammals cannot synthesize biotin, while in bacteria, fungi, and plants it is synthesized from pimelate thioester through different pathways. In E. coli and many organisms, pimelate thioester is derived from malonyl-ACP. The pathway starts with the methylation to malonyl-ACP methyl ester, followed by the fatty acid chain elongation cycle to form pimeloyl-ACP methyl ester, which is then demethylated to form pimeloyl-ACP. Pimeloyl-ACP is converted to biotin through the final four steps in the biotin bicyclic ring assembly, which are conserved among biotin-producing organisms. In B. subtilis, biotin is derived from pimeloyl-ACP formed by oxidative cleavage of long-chain acyl-ACPs. Some bacteria synthesize biotin from pimeloyl-CoA derived from pimelate. Biotin is covalently attached to biotin-dependent carboxylase by biotin protein ligase, also known as holocarboxylase synthase in mammals, to form an active holocarboxylase. After degradation of the biotinylated carboxylase into biocytin, it is further degraded by biotinidase to release free biotin, which is recycled in holocarboxylase synthesis. Biotin is catabolized by beta-oxidation of the valeric acid side chain or oxidation of sulfur in the heterocyclic ring.

Pimeloyl-ACP biosynthesis, BioC-BioH pathway, malonyl-ACP => pimeloyl-ACP (module M00572, complete in this genome):
1) Malonyl-[acyl-carrier protein] => Malonyl-[acp] methyl ester. S-Adenosyl-L-methionine + Malonyl-[acyl-carrier protein] <=> S-Adenosyl-L-homocysteine + Malonyl-[acp] methyl ester (R09543, EC 2.1.1.197). Catalysed by malonyl-CoA O-methyltransferase: M973_02695.
2) Malonyl-[acp] methyl ester => 3-Ketoglutaryl-[acp] methyl ester. Malonyl-[acp] methyl ester + Malonyl-[acyl-carrier protein] <=> 3-Ketoglutaryl-[acp] methyl ester + CO2 + Acyl-carrier protein (R10115, EC 2.3.1.179, 2.3.1.41). Catalysed by 3-oxoacyl-[acyl-carrier-protein] synthase I: M973_08985; 3-oxoacyl-[acyl-carrier-protein] synthase II: M973_07700, M973_08970.
3) 3-Ketoglutaryl-[acp] methyl ester => 3-Hydroxyglutaryl-[acp] methyl ester. 3-Ketoglutaryl-[acp] methyl ester + NADPH + H+ <=> 3-Hydroxyglutaryl-[acp] methyl ester + NADP+ (R10116, EC 1.1.1.100). Catalysed by 3-oxoacyl-[acyl-carrier protein] reductase: fabG (M973_07690), fabG (M973_08220), fabG (M973_08975).
4) 3-Hydroxyglutaryl-[acp] methyl ester => Enoylglutaryl-[acp] methyl ester. 3-Hydroxyglutaryl-[acp] methyl ester <=> Enoylglutaryl-[acp] methyl ester + H2O (R10117, EC 4.2.1.59). Catalysed by 3-hydroxyacyl-[acyl-carrier-protein] dehydratase: M973_08625, M973_09020.
5) Enoylglutaryl-[acp] methyl ester => Glutaryl-[acp] methyl ester. Enoylglutaryl-[acp] methyl ester + NADPH + H+ <=> Glutaryl-[acp] methyl ester + NADP+ (R10118, EC 1.3.1.10). Catalysed by enoyl-[acyl-carrier protein] reductase I: M973_07070.
6) Glutaryl-[acp] methyl ester => 3-Ketopimeloyl-[acp] methyl ester. Glutaryl-[acp] methyl ester + Malonyl-[acyl-carrier protein] <=> 3-Ketopimeloyl-[acp] methyl ester + CO2 + Acyl-carrier protein (R10119, EC 2.3.1.179, 2.3.1.41). Catalysed by 3-oxoacyl-[acyl-carrier-protein] synthase I: M973_08985; 3-oxoacyl-[acyl-carrier-protein] synthase II: M973_07700, M973_08970.
7) 3-Ketopimeloyl-[acp] methyl ester => 3-Hydroxypimeloyl-[acp] methyl ester. 3-Ketopimeloyl-[acp] methyl ester + NADPH + H+ <=> 3-Hydroxypimeloyl-[acp] methyl ester + NADP+ (R10120, EC 1.1.1.100). Catalysed by 3-oxoacyl-[acyl-carrier protein] reductase: fabG.
8) 3-Hydroxypimeloyl-[acp] methyl ester => Enoylpimeloyl-[acp] methyl ester. 3-Hydroxypimeloyl-[acp] methyl ester <=> Enoylpimeloyl-[acp] methyl ester + H2O (R10121, EC 4.2.1.59). Catalysed by 3-hydroxyacyl-[acyl-carrier-protein] dehydratase: M973_08625, M973_09020.
9) Enoylpimeloyl-[acp] methyl ester => Pimeloyl-[acyl-carrier protein] methyl ester. Enoylpimeloyl-[acp] methyl ester + NADPH + H+ <=> Pimeloyl-[acyl-carrier protein] methyl ester + NADP+ (R10122, EC 1.3.1.10). Catalysed by enoyl-[acyl-carrier protein] reductase I: M973_07070.
10) Pimeloyl-[acyl-carrier protein] methyl ester => Pimeloyl-[acyl-carrier protein]. Pimeloyl-[acyl-carrier protein] methyl ester + H2O <=> Pimeloyl-[acyl-carrier protein] + Methanol (R09725, EC 3.1.1.85). Catalysed by pimeloyl-[acyl-carrier protein] methyl ester esterase: M973_05245.

Further reactions:
* Biotin => Biotinyl-5'-AMP. ATP + Biotin <=> Diphosphate + Biotinyl-5'-AMP (R01074, EC 6.3.4.15). Catalysed by BirA family transcriptional regulator, biotin operon repressor / biotin---[acetyl-CoA-carboxylase] ligase: M973_03365, M973_05225.
* Biotinyl-5'-AMP => Holo-[carboxylase]. Biotinyl-5'-AMP + Apo-[carboxylase] <=> AMP + Holo-[carboxylase] (R05145, EC 6.3.4.15). Catalysed by BirA family transcriptional regulator, biotin operon repressor / biotin---[acetyl-CoA-carboxylase] ligase: M973_03365, M973_05225.

Modules complete in this genome:
* Pimeloyl-ACP biosynthesis, BioC-BioH pathway, malonyl-ACP => pimeloyl-ACP (M00572)
